One subsystem of 44AHJD-like_phages_Staphylococcus_phage_SAP-2_SEED_model (sandialabs/RetSynth), a genome-scale metabolic model of an organism or community that the file does not name: 3 reactions.
The model file names no subsystems; reactions are grouped by the subsystem or pathway that their identifiers have in BiGG, VMH, KEGG or MetaCyc, so a group may be only a fragment of its pathway.

- Bactoprenyl diphosphate + H2O => H+ + Phosphate + Undecaprenylphosphate in the cytosol_0. Undecaprenyl-diphosphate phosphohydrolase (EC 3.6.1.27), encoded by unknown gene.
- UDP-N-acetylmuramoyl-L-alanyl-D-glutamyl-6-carboxy-L-lysyl-D-alanyl- D-alanine + Undecaprenylphosphate => Undecaprenyl-diphospho-N-acetylmuramoyl-L-alanyl-D-glutamyl-meso-2-6-diaminopimeloyl-D-alanyl-D-alanine + UMP in the cytosol_0. UDPMurAc(oyl-L-Ala-D-gamma-Glu-L-Lys-D-Ala-D-Ala):undecaprenyl- (EC 2.7.8.13), encoded by unknown gene.
- Undecaprenyl-diphospho-N-acetylmuramoyl-L-alanyl-D-glutamyl-meso-2-6-diaminopimeloyl-D-alanyl-D-alanine + UDP-N-acetylglucosamine => UDP + Undecaprenyl-diphospho-N-acetylmuramoyl--N-acetylglucosamine-L-ala-D-glu-meso-2-6-diaminopimeloyl-D-ala-D-ala in the cytosol_0. UDP-N-acetylglucosamine-N-acetylmuramyl-(pentapeptide)pyrophosphoryl-undecaprenol N-acetylglucosamine transferase (EC 2.4.1.227), encoded by unknown gene.

Subsystem: Peptidoglycan biosynthesis